One subsystem of Model Exported from COBRA Toolbox (emilpaulitz/PCM), a genome-scale metabolic model of an organism or community that the file does not name: 5926 reactions and 125 genes (part 206 of 225).

5469. photosystem II, EC 1.10.3.9
   2 H2O, water [chloroplast] + 4 H+, proton [chloroplast] + 4 Photon [chloroplast] + 2 Plastoquinone-9 [chloroplast] + 0.00847227 prot_G00024 [chloroplast] + 0.00585607 prot_G00137 [chloroplast] + 0.00852701 prot_G00232 [chloroplast] + 0.0043989 prot_G00284 [chloroplast] + 0.00411388 prot_G00503 [chloroplast] + 0.00354605 prot_G00579 [chloroplast] + 0.00334461 prot_G00816 [chloroplast] + 0.00721216 prot_G01079 [chloroplast] + 0.0106338 prot_G01365 [chloroplast] + 0.0118793 prot_G01589 [chloroplast] + 0.0266649 prot_G01619 [chloroplast] + 0.0033811 prot_G01636 [chloroplast] + 0.0167511 prot_G01767 [chloroplast] + 0.0144323 prot_P56761 [chloroplast] + 0.00342562 prot_P56779 [chloroplast] + 0.00150243 prot_P56781 [chloroplast] + 0.0025454 prot_P56782 [chloroplast] + 0.00239724 prot_P56790 [chloroplast] + 0.00163125 prot_P60129 [chloroplast] + 0.00139477 prot_P61839 [chloroplast] + 0.00161446 prot_P62095 [chloroplast] + 0.00152104 prot_P62100 [chloroplast] + 0.00138054 prot_P62109 [chloroplast] + 0.00172321 prot_P62113 [chloroplast] -> O2, oxygen [chloroplast] + 4 H+, proton [thylakoidLumen] + 2 Plastoquinol-9 [chloroplast]
   Genes: ATTanz_1_CG10300 and ATTanz_1_CG10500 and ATTanz_1_CG11040 and ATTanz_1_CG11350 and ATTanz_1_1G15490 and ATTanz_1_1G42390 and ATTanz_1_1G59910 and ATTanz_1_1G70640 and ATTanz_1_2G14190 and ATTanz_1_2G29960 and ATTanz_1_3G30260 and ATTanz_1_4G28350 and ATTanz_1_5G66040 and AtCg00070 and AtCg00080 and AtCg00220 and AtCg00270 and AtCg00300 and AtCg00550 and AtCg00560 and AtCg00570 and AtCg00580 and AtCg00690 and AtCg00700
   KEGG R09503; MetaNetX MNXR112923

5470. photosystem II, EC 1.10.3.9
   2 H2O, water [chloroplast] + 4 H+, proton [chloroplast] + 4 Photon [chloroplast] + 2 Plastoquinone-9 [chloroplast] + 0.00847227 prot_G00024 [chloroplast] + 0.00585607 prot_G00137 [chloroplast] + 0.00852701 prot_G00232 [chloroplast] + 0.0043989 prot_G00284 [chloroplast] + 0.00411388 prot_G00503 [chloroplast] + 0.00354605 prot_G00579 [chloroplast] + 0.00334461 prot_G00816 [chloroplast] + 0.00721216 prot_G01079 [chloroplast] + 0.0106338 prot_G01365 [chloroplast] + 0.0118793 prot_G01589 [chloroplast] + 0.0170967 prot_G01601 [chloroplast] + 0.0266649 prot_G01619 [chloroplast] + 0.0033811 prot_G01765 [chloroplast] + 0.0144323 prot_P56761 [chloroplast] + 0.00342562 prot_P56779 [chloroplast] + 0.00150243 prot_P56781 [chloroplast] + 0.0025454 prot_P56782 [chloroplast] + 0.00239724 prot_P56790 [chloroplast] + 0.00163125 prot_P60129 [chloroplast] + 0.00139477 prot_P61839 [chloroplast] + 0.00161446 prot_P62095 [chloroplast] + 0.00152104 prot_P62100 [chloroplast] + 0.00138054 prot_P62109 [chloroplast] + 0.00172321 prot_P62113 [chloroplast] -> O2, oxygen [chloroplast] + 4 H+, proton [thylakoidLumen] + 2 Plastoquinol-9 [chloroplast]
   Genes: ATTanz_1_CG10300 and ATTanz_1_CG10500 and ATTanz_1_CG11030 and ATTanz_1_CG11360 and ATTanz_1_1G15490 and ATTanz_1_1G42390 and ATTanz_1_1G59910 and ATTanz_1_1G70640 and ATTanz_1_2G14190 and ATTanz_1_2G29960 and ATTanz_1_3G30260 and ATTanz_1_4G28350 and ATTanz_1_5G66040 and AtCg00070 and AtCg00080 and AtCg00220 and AtCg00270 and AtCg00300 and AtCg00550 and AtCg00560 and AtCg00570 and AtCg00580 and AtCg00690 and AtCg00700
   KEGG R09503; MetaNetX MNXR112923

5471. photosystem II, EC 1.10.3.9
   2 H2O, water [chloroplast] + 4 H+, proton [chloroplast] + 4 Photon [chloroplast] + 2 Plastoquinone-9 [chloroplast] + 0.00847227 prot_G00024 [chloroplast] + 0.00585607 prot_G00137 [chloroplast] + 0.00852701 prot_G00232 [chloroplast] + 0.0043989 prot_G00284 [chloroplast] + 0.00411388 prot_G00503 [chloroplast] + 0.00354605 prot_G00579 [chloroplast] + 0.00334461 prot_G00816 [chloroplast] + 0.00721216 prot_G01079 [chloroplast] + 0.0106338 prot_G01365 [chloroplast] + 0.0033811 prot_G01568 [chloroplast] + 0.0118793 prot_G01589 [chloroplast] + 0.0266649 prot_G01619 [chloroplast] + 0.0170967 prot_G01731 [chloroplast] + 0.0144323 prot_P56761 [chloroplast] + 0.00342562 prot_P56779 [chloroplast] + 0.00150243 prot_P56781 [chloroplast] + 0.0025454 prot_P56782 [chloroplast] + 0.00239724 prot_P56790 [chloroplast] + 0.00163125 prot_P60129 [chloroplast] + 0.00139477 prot_P61839 [chloroplast] + 0.00161446 prot_P62095 [chloroplast] + 0.00152104 prot_P62100 [chloroplast] + 0.00138054 prot_P62109 [chloroplast] + 0.00172321 prot_P62113 [chloroplast] -> O2, oxygen [chloroplast] + 4 H+, proton [thylakoidLumen] + 2 Plastoquinol-9 [chloroplast]
   Genes: ATTanz_1_CG10300 and ATTanz_1_CG10500 and ATTanz_1_CG10940 and ATTanz_1_CG11450 and ATTanz_1_1G15490 and ATTanz_1_1G42390 and ATTanz_1_1G59910 and ATTanz_1_1G70640 and ATTanz_1_2G14190 and ATTanz_1_2G29960 and ATTanz_1_3G30260 and ATTanz_1_4G28350 and ATTanz_1_5G66040 and AtCg00070 and AtCg00080 and AtCg00220 and AtCg00270 and AtCg00300 and AtCg00550 and AtCg00560 and AtCg00570 and AtCg00580 and AtCg00690 and AtCg00700
   KEGG R09503; MetaNetX MNXR112923

5472. photosystem II, EC 1.10.3.9
   2 H2O, water [chloroplast] + 4 H+, proton [chloroplast] + 4 Photon [chloroplast] + 2 Plastoquinone-9 [chloroplast] + 0.00847227 prot_G00024 [chloroplast] + 0.00585607 prot_G00137 [chloroplast] + 0.00852701 prot_G00232 [chloroplast] + 0.0043989 prot_G00284 [chloroplast] + 0.00411388 prot_G00503 [chloroplast] + 0.00354605 prot_G00579 [chloroplast] + 0.00334461 prot_G00816 [chloroplast] + 0.00721216 prot_G01079 [chloroplast] + 0.0106338 prot_G01365 [chloroplast] + 0.0033811 prot_G01636 [chloroplast] + 0.0266649 prot_G01696 [chloroplast] + 0.0170967 prot_G01731 [chloroplast] + 0.0118793 prot_G01761 [chloroplast] + 0.0144323 prot_P56761 [chloroplast] + 0.00342562 prot_P56779 [chloroplast] + 0.00150243 prot_P56781 [chloroplast] + 0.0025454 prot_P56782 [chloroplast] + 0.00239724 prot_P56790 [chloroplast] + 0.00163125 prot_P60129 [chloroplast] + 0.00139477 prot_P61839 [chloroplast] + 0.00161446 prot_P62095 [chloroplast] + 0.00152104 prot_P62100 [chloroplast] + 0.00138054 prot_P62109 [chloroplast] + 0.00172321 prot_P62113 [chloroplast] -> O2, oxygen [chloroplast] + 4 H+, proton [thylakoidLumen] + 2 Plastoquinol-9 [chloroplast]
   Genes: ATTanz_1_CG10590 and ATTanz_1_CG11040 and ATTanz_1_CG11450 and ATTanz_1_CG12230 and ATTanz_1_1G15490 and ATTanz_1_1G42390 and ATTanz_1_1G59910 and ATTanz_1_1G70640 and ATTanz_1_2G14190 and ATTanz_1_2G29960 and ATTanz_1_3G30260 and ATTanz_1_4G28350 and ATTanz_1_5G66040 and AtCg00070 and AtCg00080 and AtCg00220 and AtCg00270 and AtCg00300 and AtCg00550 and AtCg00560 and AtCg00570 and AtCg00580 and AtCg00690 and AtCg00700
   KEGG R09503; MetaNetX MNXR112923

5473. photosystem II, EC 1.10.3.9
   2 H2O, water [chloroplast] + 4 H+, proton [chloroplast] + 4 Photon [chloroplast] + 2 Plastoquinone-9 [chloroplast] + 0.00847227 prot_G00024 [chloroplast] + 0.00585607 prot_G00137 [chloroplast] + 0.00852701 prot_G00232 [chloroplast] + 0.0043989 prot_G00284 [chloroplast] + 0.00411388 prot_G00503 [chloroplast] + 0.00354605 prot_G00579 [chloroplast] + 0.00334461 prot_G00816 [chloroplast] + 0.00721216 prot_G01079 [chloroplast] + 0.0106338 prot_G01365 [chloroplast] + 0.0118793 prot_G01589 [chloroplast] + 0.0266649 prot_G01619 [chloroplast] + 0.0170967 prot_G01639 [chloroplast] + 0.0033811 prot_G01722 [chloroplast] + 0.0144323 prot_P56761 [chloroplast] + 0.00342562 prot_P56779 [chloroplast] + 0.00150243 prot_P56781 [chloroplast] + 0.0025454 prot_P56782 [chloroplast] + 0.00239724 prot_P56790 [chloroplast] + 0.00163125 prot_P60129 [chloroplast] + 0.00139477 prot_P61839 [chloroplast] + 0.00161446 prot_P62095 [chloroplast] + 0.00152104 prot_P62100 [chloroplast] + 0.00138054 prot_P62109 [chloroplast] + 0.00172321 prot_P62113 [chloroplast] -> O2, oxygen [chloroplast] + 4 H+, proton [thylakoidLumen] + 2 Plastoquinol-9 [chloroplast]
   Genes: ATTanz_1_CG10300 and ATTanz_1_CG10500 and ATTanz_1_CG10930 and ATTanz_1_CG11460 and ATTanz_1_1G15490 and ATTanz_1_1G42390 and ATTanz_1_1G59910 and ATTanz_1_1G70640 and ATTanz_1_2G14190 and ATTanz_1_2G29960 and ATTanz_1_3G30260 and ATTanz_1_4G28350 and ATTanz_1_5G66040 and AtCg00070 and AtCg00080 and AtCg00220 and AtCg00270 and AtCg00300 and AtCg00550 and AtCg00560 and AtCg00570 and AtCg00580 and AtCg00690 and AtCg00700
   KEGG R09503; MetaNetX MNXR112923

5474. photosystem II, EC 1.10.3.9
   2 H2O, water [chloroplast] + 4 H+, proton [chloroplast] + 4 Photon [chloroplast] + 2 Plastoquinone-9 [chloroplast] + 0.00847227 prot_G00024 [chloroplast] + 0.00585607 prot_G00137 [chloroplast] + 0.00852701 prot_G00232 [chloroplast] + 0.0043989 prot_G00284 [chloroplast] + 0.00411388 prot_G00503 [chloroplast] + 0.00354605 prot_G00579 [chloroplast] + 0.00334461 prot_G00816 [chloroplast] + 0.00721216 prot_G01079 [chloroplast] + 0.0106338 prot_G01365 [chloroplast] + 0.0170967 prot_G01673 [chloroplast] + 0.0266649 prot_G01696 [chloroplast] + 0.0118793 prot_G01706 [chloroplast] + 0.0033811 prot_G01740 [chloroplast] + 0.0144323 prot_P56761 [chloroplast] + 0.00342562 prot_P56779 [chloroplast] + 0.00150243 prot_P56781 [chloroplast] + 0.0025454 prot_P56782 [chloroplast] + 0.00239724 prot_P56790 [chloroplast] + 0.00163125 prot_P60129 [chloroplast] + 0.00139477 prot_P61839 [chloroplast] + 0.00161446 prot_P62095 [chloroplast] + 0.00152104 prot_P62100 [chloroplast] + 0.00138054 prot_P62109 [chloroplast] + 0.00172321 prot_P62113 [chloroplast] -> O2, oxygen [chloroplast] + 4 H+, proton [thylakoidLumen] + 2 Plastoquinol-9 [chloroplast]
   Genes: ATTanz_1_CG10190 and ATTanz_1_CG10590 and ATTanz_1_CG11160 and ATTanz_1_CG11250 and ATTanz_1_1G15490 and ATTanz_1_1G42390 and ATTanz_1_1G59910 and ATTanz_1_1G70640 and ATTanz_1_2G14190 and ATTanz_1_2G29960 and ATTanz_1_3G30260 and ATTanz_1_4G28350 and ATTanz_1_5G66040 and AtCg00070 and AtCg00080 and AtCg00220 and AtCg00270 and AtCg00300 and AtCg00550 and AtCg00560 and AtCg00570 and AtCg00580 and AtCg00690 and AtCg00700
   KEGG R09503; MetaNetX MNXR112923

5475. photosystem II, EC 1.10.3.9
   2 H2O, water [chloroplast] + 4 H+, proton [chloroplast] + 4 Photon [chloroplast] + 2 Plastoquinone-9 [chloroplast] + 0.00847227 prot_G00024 [chloroplast] + 0.00585607 prot_G00137 [chloroplast] + 0.00852701 prot_G00232 [chloroplast] + 0.0043989 prot_G00284 [chloroplast] + 0.00411388 prot_G00503 [chloroplast] + 0.00354605 prot_G00579 [chloroplast] + 0.00334461 prot_G00816 [chloroplast] + 0.00721216 prot_G01079 [chloroplast] + 0.0106338 prot_G01365 [chloroplast] + 0.0033811 prot_G01664 [chloroplast] + 0.0266649 prot_G01696 [chloroplast] + 0.0118793 prot_G01706 [chloroplast] + 0.0170967 prot_G01717 [chloroplast] + 0.0144323 prot_P56761 [chloroplast] + 0.00342562 prot_P56779 [chloroplast] + 0.00150243 prot_P56781 [chloroplast] + 0.0025454 prot_P56782 [chloroplast] + 0.00239724 prot_P56790 [chloroplast] + 0.00163125 prot_P60129 [chloroplast] + 0.00139477 prot_P61839 [chloroplast] + 0.00161446 prot_P62095 [chloroplast] + 0.00152104 prot_P62100 [chloroplast] + 0.00138054 prot_P62109 [chloroplast] + 0.00172321 prot_P62113 [chloroplast] -> O2, oxygen [chloroplast] + 4 H+, proton [thylakoidLumen] + 2 Plastoquinol-9 [chloroplast]
   Genes: ATTanz_1_CG10190 and ATTanz_1_CG10590 and ATTanz_1_CG11150 and ATTanz_1_CG11260 and ATTanz_1_1G15490 and ATTanz_1_1G42390 and ATTanz_1_1G59910 and ATTanz_1_1G70640 and ATTanz_1_2G14190 and ATTanz_1_2G29960 and ATTanz_1_3G30260 and ATTanz_1_4G28350 and ATTanz_1_5G66040 and AtCg00070 and AtCg00080 and AtCg00220 and AtCg00270 and AtCg00300 and AtCg00550 and AtCg00560 and AtCg00570 and AtCg00580 and AtCg00690 and AtCg00700
   KEGG R09503; MetaNetX MNXR112923

5476. photosystem II, EC 1.10.3.9
   2 H2O, water [chloroplast] + 4 H+, proton [chloroplast] + 4 Photon [chloroplast] + 2 Plastoquinone-9 [chloroplast] + 0.00847227 prot_G00024 [chloroplast] + 0.00585607 prot_G00137 [chloroplast] + 0.00852701 prot_G00232 [chloroplast] + 0.0043989 prot_G00284 [chloroplast] + 0.00411388 prot_G00503 [chloroplast] + 0.00354605 prot_G00579 [chloroplast] + 0.00334461 prot_G00816 [chloroplast] + 0.00721216 prot_G01079 [chloroplast] + 0.0106338 prot_G01365 [chloroplast] + 0.0266649 prot_G01619 [chloroplast] + 0.0170967 prot_G01639 [chloroplast] + 0.0033811 prot_G01684 [chloroplast] + 0.0118793 prot_G01706 [chloroplast] + 0.0144323 prot_P56761 [chloroplast] + 0.00342562 prot_P56779 [chloroplast] + 0.00150243 prot_P56781 [chloroplast] + 0.0025454 prot_P56782 [chloroplast] + 0.00239724 prot_P56790 [chloroplast] + 0.00163125 prot_P60129 [chloroplast] + 0.00139477 prot_P61839 [chloroplast] + 0.00161446 prot_P62095 [chloroplast] + 0.00152104 prot_P62100 [chloroplast] + 0.00138054 prot_P62109 [chloroplast] + 0.00172321 prot_P62113 [chloroplast] -> O2, oxygen [chloroplast] + 4 H+, proton [thylakoidLumen] + 2 Plastoquinol-9 [chloroplast]
   Genes: ATTanz_1_CG10190 and ATTanz_1_CG10500 and ATTanz_1_CG10930 and ATTanz_1_CG11570 and ATTanz_1_1G15490 and ATTanz_1_1G42390 and ATTanz_1_1G59910 and ATTanz_1_1G70640 and ATTanz_1_2G14190 and ATTanz_1_2G29960 and ATTanz_1_3G30260 and ATTanz_1_4G28350 and ATTanz_1_5G66040 and AtCg00070 and AtCg00080 and AtCg00220 and AtCg00270 and AtCg00300 and AtCg00550 and AtCg00560 and AtCg00570 and AtCg00580 and AtCg00690 and AtCg00700
   KEGG R09503; MetaNetX MNXR112923

5477. photosystem II, EC 1.10.3.9
   2 H2O, water [chloroplast] + 4 H+, proton [chloroplast] + 4 Photon [chloroplast] + 2 Plastoquinone-9 [chloroplast] + 0.00847227 prot_G00024 [chloroplast] + 0.00585607 prot_G00137 [chloroplast] + 0.00852701 prot_G00232 [chloroplast] + 0.0043989 prot_G00284 [chloroplast] + 0.00411388 prot_G00503 [chloroplast] + 0.00354605 prot_G00579 [chloroplast] + 0.00334461 prot_G00816 [chloroplast] + 0.00721216 prot_G01079 [chloroplast] + 0.0106338 prot_G01365 [chloroplast] + 0.0118793 prot_G01575 [chloroplast] + 0.0033811 prot_G01636 [chloroplast] + 0.0266649 prot_G01696 [chloroplast] + 0.0170967 prot_G01731 [chloroplast] + 0.0144323 prot_P56761 [chloroplast] + 0.00342562 prot_P56779 [chloroplast] + 0.00150243 prot_P56781 [chloroplast] + 0.0025454 prot_P56782 [chloroplast] + 0.00239724 prot_P56790 [chloroplast] + 0.00163125 prot_P60129 [chloroplast] + 0.00139477 prot_P61839 [chloroplast] + 0.00161446 prot_P62095 [chloroplast] + 0.00152104 prot_P62100 [chloroplast] + 0.00138054 prot_P62109 [chloroplast] + 0.00172321 prot_P62113 [chloroplast] -> O2, oxygen [chloroplast] + 4 H+, proton [thylakoidLumen] + 2 Plastoquinol-9 [chloroplast]
   Genes: ATTanz_1_CG10110 and ATTanz_1_CG10590 and ATTanz_1_CG11040 and ATTanz_1_CG11450 and ATTanz_1_1G15490 and ATTanz_1_1G42390 and ATTanz_1_1G59910 and ATTanz_1_1G70640 and ATTanz_1_2G14190 and ATTanz_1_2G29960 and ATTanz_1_3G30260 and ATTanz_1_4G28350 and ATTanz_1_5G66040 and AtCg00070 and AtCg00080 and AtCg00220 and AtCg00270 and AtCg00300 and AtCg00550 and AtCg00560 and AtCg00570 and AtCg00580 and AtCg00690 and AtCg00700
   KEGG R09503; MetaNetX MNXR112923

5478. photosystem II, EC 1.10.3.9
   2 H2O, water [chloroplast] + 4 H+, proton [chloroplast] + 4 Photon [chloroplast] + 2 Plastoquinone-9 [chloroplast] + 0.00847227 prot_G00024 [chloroplast] + 0.00585607 prot_G00137 [chloroplast] + 0.00852701 prot_G00232 [chloroplast] + 0.0043989 prot_G00284 [chloroplast] + 0.00411388 prot_G00503 [chloroplast] + 0.00354605 prot_G00579 [chloroplast] + 0.00334461 prot_G00816 [chloroplast] + 0.00721216 prot_G01079 [chloroplast] + 0.0106338 prot_G01365 [chloroplast] + 0.0118793 prot_G01575 [chloroplast] + 0.0170967 prot_G01601 [chloroplast] + 0.0266649 prot_G01696 [chloroplast] + 0.0033811 prot_G01722 [chloroplast] + 0.0144323 prot_P56761 [chloroplast] + 0.00342562 prot_P56779 [chloroplast] + 0.00150243 prot_P56781 [chloroplast] + 0.0025454 prot_P56782 [chloroplast] + 0.00239724 prot_P56790 [chloroplast] + 0.00163125 prot_P60129 [chloroplast] + 0.00139477 prot_P61839 [chloroplast] + 0.00161446 prot_P62095 [chloroplast] + 0.00152104 prot_P62100 [chloroplast] + 0.00138054 prot_P62109 [chloroplast] + 0.00172321 prot_P62113 [chloroplast] -> O2, oxygen [chloroplast] + 4 H+, proton [thylakoidLumen] + 2 Plastoquinol-9 [chloroplast]
   Genes: ATTanz_1_CG10110 and ATTanz_1_CG10590 and ATTanz_1_CG11030 and ATTanz_1_CG11460 and ATTanz_1_1G15490 and ATTanz_1_1G42390 and ATTanz_1_1G59910 and ATTanz_1_1G70640 and ATTanz_1_2G14190 and ATTanz_1_2G29960 and ATTanz_1_3G30260 and ATTanz_1_4G28350 and ATTanz_1_5G66040 and AtCg00070 and AtCg00080 and AtCg00220 and AtCg00270 and AtCg00300 and AtCg00550 and AtCg00560 and AtCg00570 and AtCg00580 and AtCg00690 and AtCg00700
   KEGG R09503; MetaNetX MNXR112923

5479. photosystem II, EC 1.10.3.9
   2 H2O, water [chloroplast] + 4 H+, proton [chloroplast] + 4 Photon [chloroplast] + 2 Plastoquinone-9 [chloroplast] + 0.00847227 prot_G00024 [chloroplast] + 0.00585607 prot_G00137 [chloroplast] + 0.00852701 prot_G00232 [chloroplast] + 0.0043989 prot_G00284 [chloroplast] + 0.00411388 prot_G00503 [chloroplast] + 0.00354605 prot_G00579 [chloroplast] + 0.00334461 prot_G00816 [chloroplast] + 0.00721216 prot_G01079 [chloroplast] + 0.0106338 prot_G01365 [chloroplast] + 0.0033811 prot_G01664 [chloroplast] + 0.0266649 prot_G01698 [chloroplast] + 0.0118793 prot_G01726 [chloroplast] + 0.0167511 prot_G01767 [chloroplast] + 0.0144323 prot_P56761 [chloroplast] + 0.00342562 prot_P56779 [chloroplast] + 0.00150243 prot_P56781 [chloroplast] + 0.0025454 prot_P56782 [chloroplast] + 0.00239724 prot_P56790 [chloroplast] + 0.00163125 prot_P60129 [chloroplast] + 0.00139477 prot_P61839 [chloroplast] + 0.00161446 prot_P62095 [chloroplast] + 0.00152104 prot_P62100 [chloroplast] + 0.00138054 prot_P62109 [chloroplast] + 0.00172321 prot_P62113 [chloroplast] -> O2, oxygen [chloroplast] + 4 H+, proton [thylakoidLumen] + 2 Plastoquinol-9 [chloroplast]
   Genes: ATTanz_1_CG10040 and ATTanz_1_CG10540 and ATTanz_1_CG11260 and ATTanz_1_CG11350 and ATTanz_1_1G15490 and ATTanz_1_1G42390 and ATTanz_1_1G59910 and ATTanz_1_1G70640 and ATTanz_1_2G14190 and ATTanz_1_2G29960 and ATTanz_1_3G30260 and ATTanz_1_4G28350 and ATTanz_1_5G66040 and AtCg00070 and AtCg00080 and AtCg00220 and AtCg00270 and AtCg00300 and AtCg00550 and AtCg00560 and AtCg00570 and AtCg00580 and AtCg00690 and AtCg00700
   KEGG R09503; MetaNetX MNXR112923

5480. photosystem II, EC 1.10.3.9
   2 H2O, water [chloroplast] + 4 H+, proton [chloroplast] + 4 Photon [chloroplast] + 2 Plastoquinone-9 [chloroplast] + 0.00847227 prot_G00024 [chloroplast] + 0.00585607 prot_G00137 [chloroplast] + 0.00852701 prot_G00232 [chloroplast] + 0.0043989 prot_G00284 [chloroplast] + 0.00411388 prot_G00503 [chloroplast] + 0.00354605 prot_G00579 [chloroplast] + 0.00334461 prot_G00816 [chloroplast] + 0.00721216 prot_G01079 [chloroplast] + 0.0106338 prot_G01365 [chloroplast] + 0.0170967 prot_G01673 [chloroplast] + 0.0266649 prot_G01698 [chloroplast] + 0.0118793 prot_G01726 [chloroplast] + 0.0033811 prot_G01765 [chloroplast] + 0.0144323 prot_P56761 [chloroplast] + 0.00342562 prot_P56779 [chloroplast] + 0.00150243 prot_P56781 [chloroplast] + 0.0025454 prot_P56782 [chloroplast] + 0.00239724 prot_P56790 [chloroplast] + 0.00163125 prot_P60129 [chloroplast] + 0.00139477 prot_P61839 [chloroplast] + 0.00161446 prot_P62095 [chloroplast] + 0.00152104 prot_P62100 [chloroplast] + 0.00138054 prot_P62109 [chloroplast] + 0.00172321 prot_P62113 [chloroplast] -> O2, oxygen [chloroplast] + 4 H+, proton [thylakoidLumen] + 2 Plastoquinol-9 [chloroplast]
   Genes: ATTanz_1_CG10040 and ATTanz_1_CG10540 and ATTanz_1_CG11250 and ATTanz_1_CG11360 and ATTanz_1_1G15490 and ATTanz_1_1G42390 and ATTanz_1_1G59910 and ATTanz_1_1G70640 and ATTanz_1_2G14190 and ATTanz_1_2G29960 and ATTanz_1_3G30260 and ATTanz_1_4G28350 and ATTanz_1_5G66040 and AtCg00070 and AtCg00080 and AtCg00220 and AtCg00270 and AtCg00300 and AtCg00550 and AtCg00560 and AtCg00570 and AtCg00580 and AtCg00690 and AtCg00700
   KEGG R09503; MetaNetX MNXR112923

5481. photosystem II, EC 1.10.3.9
   2 H2O, water [chloroplast] + 4 H+, proton [chloroplast] + 4 Photon [chloroplast] + 2 Plastoquinone-9 [chloroplast] + 0.00847227 prot_G00024 [chloroplast] + 0.00585607 prot_G00137 [chloroplast] + 0.00852701 prot_G00232 [chloroplast] + 0.0043989 prot_G00284 [chloroplast] + 0.00411388 prot_G00503 [chloroplast] + 0.00354605 prot_G00579 [chloroplast] + 0.00334461 prot_G00816 [chloroplast] + 0.00721216 prot_G01079 [chloroplast] + 0.0106338 prot_G01365 [chloroplast] + 0.0266649 prot_G01698 [chloroplast] + 0.0118793 prot_G01726 [chloroplast] + 0.0170967 prot_G01731 [chloroplast] + 0.0033811 prot_G01740 [chloroplast] + 0.0144323 prot_P56761 [chloroplast] + 0.00342562 prot_P56779 [chloroplast] + 0.00150243 prot_P56781 [chloroplast] + 0.0025454 prot_P56782 [chloroplast] + 0.00239724 prot_P56790 [chloroplast] + 0.00163125 prot_P60129 [chloroplast] + 0.00139477 prot_P61839 [chloroplast] + 0.00161446 prot_P62095 [chloroplast] + 0.00152104 prot_P62100 [chloroplast] + 0.00138054 prot_P62109 [chloroplast] + 0.00172321 prot_P62113 [chloroplast] -> O2, oxygen [chloroplast] + 4 H+, proton [thylakoidLumen] + 2 Plastoquinol-9 [chloroplast]
   Genes: ATTanz_1_CG10040 and ATTanz_1_CG10540 and ATTanz_1_CG11160 and ATTanz_1_CG11450 and ATTanz_1_1G15490 and ATTanz_1_1G42390 and ATTanz_1_1G59910 and ATTanz_1_1G70640 and ATTanz_1_2G14190 and ATTanz_1_2G29960 and ATTanz_1_3G30260 and ATTanz_1_4G28350 and ATTanz_1_5G66040 and AtCg00070 and AtCg00080 and AtCg00220 and AtCg00270 and AtCg00300 and AtCg00550 and AtCg00560 and AtCg00570 and AtCg00580 and AtCg00690 and AtCg00700
   KEGG R09503; MetaNetX MNXR112923

5482. photosystem II, EC 1.10.3.9
   2 H2O, water [chloroplast] + 4 H+, proton [chloroplast] + 4 Photon [chloroplast] + 2 Plastoquinone-9 [chloroplast] + 0.00847227 prot_G00024 [chloroplast] + 0.00585607 prot_G00137 [chloroplast] + 0.00852701 prot_G00232 [chloroplast] + 0.0043989 prot_G00284 [chloroplast] + 0.00411388 prot_G00503 [chloroplast] + 0.00354605 prot_G00579 [chloroplast] + 0.00334461 prot_G00816 [chloroplast] + 0.00721216 prot_G01079 [chloroplast] + 0.0106338 prot_G01365 [chloroplast] + 0.0266649 prot_G01698 [chloroplast] + 0.0170967 prot_G01717 [chloroplast] + 0.0033811 prot_G01722 [chloroplast] + 0.0118793 prot_G01726 [chloroplast] + 0.0144323 prot_P56761 [chloroplast] + 0.00342562 prot_P56779 [chloroplast] + 0.00150243 prot_P56781 [chloroplast] + 0.0025454 prot_P56782 [chloroplast] + 0.00239724 prot_P56790 [chloroplast] + 0.00163125 prot_P60129 [chloroplast] + 0.00139477 prot_P61839 [chloroplast] + 0.00161446 prot_P62095 [chloroplast] + 0.00152104 prot_P62100 [chloroplast] + 0.00138054 prot_P62109 [chloroplast] + 0.00172321 prot_P62113 [chloroplast] -> O2, oxygen [chloroplast] + 4 H+, proton [thylakoidLumen] + 2 Plastoquinol-9 [chloroplast]
   Genes: ATTanz_1_CG10040 and ATTanz_1_CG10540 and ATTanz_1_CG11150 and ATTanz_1_CG11460 and ATTanz_1_1G15490 and ATTanz_1_1G42390 and ATTanz_1_1G59910 and ATTanz_1_1G70640 and ATTanz_1_2G14190 and ATTanz_1_2G29960 and ATTanz_1_3G30260 and ATTanz_1_4G28350 and ATTanz_1_5G66040 and AtCg00070 and AtCg00080 and AtCg00220 and AtCg00270 and AtCg00300 and AtCg00550 and AtCg00560 and AtCg00570 and AtCg00580 and AtCg00690 and AtCg00700
   KEGG R09503; MetaNetX MNXR112923

5483. photosystem II, EC 1.10.3.9
   2 H2O, water [chloroplast] + 4 H+, proton [chloroplast] + 4 Photon [chloroplast] + 2 Plastoquinone-9 [chloroplast] + 0.00847227 prot_G00024 [chloroplast] + 0.00585607 prot_G00137 [chloroplast] + 0.00852701 prot_G00232 [chloroplast] + 0.0043989 prot_G00284 [chloroplast] + 0.00411388 prot_G00503 [chloroplast] + 0.00354605 prot_G00579 [chloroplast] + 0.00334461 prot_G00816 [chloroplast] + 0.00721216 prot_G01079 [chloroplast] + 0.0106338 prot_G01365 [chloroplast] + 0.0266649 prot_G01698 [chloroplast] + 0.0033811 prot_G01722 [chloroplast] + 0.0170967 prot_G01731 [chloroplast] + 0.0118793 prot_G01761 [chloroplast] + 0.0144323 prot_P56761 [chloroplast] + 0.00342562 prot_P56779 [chloroplast] + 0.00150243 prot_P56781 [chloroplast] + 0.0025454 prot_P56782 [chloroplast] + 0.00239724 prot_P56790 [chloroplast] + 0.00163125 prot_P60129 [chloroplast] + 0.00139477 prot_P61839 [chloroplast] + 0.00161446 prot_P62095 [chloroplast] + 0.00152104 prot_P62100 [chloroplast] + 0.00138054 prot_P62109 [chloroplast] + 0.00172321 prot_P62113 [chloroplast] -> O2, oxygen [chloroplast] + 4 H+, proton [thylakoidLumen] + 2 Plastoquinol-9 [chloroplast]
   Genes: ATTanz_1_CG10540 and ATTanz_1_CG11450 and ATTanz_1_CG11460 and ATTanz_1_CG12230 and ATTanz_1_1G15490 and ATTanz_1_1G42390 and ATTanz_1_1G59910 and ATTanz_1_1G70640 and ATTanz_1_2G14190 and ATTanz_1_2G29960 and ATTanz_1_3G30260 and ATTanz_1_4G28350 and ATTanz_1_5G66040 and AtCg00070 and AtCg00080 and AtCg00220 and AtCg00270 and AtCg00300 and AtCg00550 and AtCg00560 and AtCg00570 and AtCg00580 and AtCg00690 and AtCg00700
   KEGG R09503; MetaNetX MNXR112923

5484. photosystem II, EC 1.10.3.9
   2 H2O, water [chloroplast] + 4 H+, proton [chloroplast] + 4 Photon [chloroplast] + 2 Plastoquinone-9 [chloroplast] + 0.00847227 prot_G00024 [chloroplast] + 0.00585607 prot_G00137 [chloroplast] + 0.00852701 prot_G00232 [chloroplast] + 0.0043989 prot_G00284 [chloroplast] + 0.00411388 prot_G00503 [chloroplast] + 0.00354605 prot_G00579 [chloroplast] + 0.00334461 prot_G00816 [chloroplast] + 0.00721216 prot_G01079 [chloroplast] + 0.0106338 prot_G01365 [chloroplast] + 0.0170967 prot_G01601 [chloroplast] + 0.0266649 prot_G01696 [chloroplast] + 0.0033811 prot_G01722 [chloroplast] + 0.0118793 prot_G01761 [chloroplast] + 0.0144323 prot_P56761 [chloroplast] + 0.00342562 prot_P56779 [chloroplast] + 0.00150243 prot_P56781 [chloroplast] + 0.0025454 prot_P56782 [chloroplast] + 0.00239724 prot_P56790 [chloroplast] + 0.00163125 prot_P60129 [chloroplast] + 0.00139477 prot_P61839 [chloroplast] + 0.00161446 prot_P62095 [chloroplast] + 0.00152104 prot_P62100 [chloroplast] + 0.00138054 prot_P62109 [chloroplast] + 0.00172321 prot_P62113 [chloroplast] -> O2, oxygen [chloroplast] + 4 H+, proton [thylakoidLumen] + 2 Plastoquinol-9 [chloroplast]
   Genes: ATTanz_1_CG10590 and ATTanz_1_CG11030 and ATTanz_1_CG11460 and ATTanz_1_CG12230 and ATTanz_1_1G15490 and ATTanz_1_1G42390 and ATTanz_1_1G59910 and ATTanz_1_1G70640 and ATTanz_1_2G14190 and ATTanz_1_2G29960 and ATTanz_1_3G30260 and ATTanz_1_4G28350 and ATTanz_1_5G66040 and AtCg00070 and AtCg00080 and AtCg00220 and AtCg00270 and AtCg00300 and AtCg00550 and AtCg00560 and AtCg00570 and AtCg00580 and AtCg00690 and AtCg00700
   KEGG R09503; MetaNetX MNXR112923

5485. photosystem II, EC 1.10.3.9
   2 H2O, water [chloroplast] + 4 H+, proton [chloroplast] + 4 Photon [chloroplast] + 2 Plastoquinone-9 [chloroplast] + 0.00847227 prot_G00024 [chloroplast] + 0.00585607 prot_G00137 [chloroplast] + 0.00852701 prot_G00232 [chloroplast] + 0.0043989 prot_G00284 [chloroplast] + 0.00411388 prot_G00503 [chloroplast] + 0.00354605 prot_G00579 [chloroplast] + 0.00334461 prot_G00816 [chloroplast] + 0.00721216 prot_G01079 [chloroplast] + 0.0106338 prot_G01365 [chloroplast] + 0.0033811 prot_G01684 [chloroplast] + 0.0170967 prot_G01717 [chloroplast] + 0.0118793 prot_G01726 [chloroplast] + 0.014829 prot_G01779 [chloroplast] + 0.0144323 prot_P56761 [chloroplast] + 0.00342562 prot_P56779 [chloroplast] + 0.00150243 prot_P56781 [chloroplast] + 0.0025454 prot_P56782 [chloroplast] + 0.00239724 prot_P56790 [chloroplast] + 0.00163125 prot_P60129 [chloroplast] + 0.00139477 prot_P61839 [chloroplast] + 0.00161446 prot_P62095 [chloroplast] + 0.00152104 prot_P62100 [chloroplast] + 0.00138054 prot_P62109 [chloroplast] + 0.00172321 prot_P62113 [chloroplast] -> O2, oxygen [chloroplast] + 4 H+, proton [thylakoidLumen] + 2 Plastoquinol-9 [chloroplast]
   Genes: ATTanz_1_CG10040 and ATTanz_1_CG10430 and ATTanz_1_CG11150 and ATTanz_1_CG11570 and ATTanz_1_1G15490 and ATTanz_1_1G42390 and ATTanz_1_1G59910 and ATTanz_1_1G70640 and ATTanz_1_2G14190 and ATTanz_1_2G29960 and ATTanz_1_3G30260 and ATTanz_1_4G28350 and ATTanz_1_5G66040 and AtCg00070 and AtCg00080 and AtCg00220 and AtCg00270 and AtCg00300 and AtCg00550 and AtCg00560 and AtCg00570 and AtCg00580 and AtCg00690 and AtCg00700
   KEGG R09503; MetaNetX MNXR112923

5486. photosystem II, EC 1.10.3.9
   2 H2O, water [chloroplast] + 4 H+, proton [chloroplast] + 4 Photon [chloroplast] + 2 Plastoquinone-9 [chloroplast] + 0.00847227 prot_G00024 [chloroplast] + 0.00585607 prot_G00137 [chloroplast] + 0.00852701 prot_G00232 [chloroplast] + 0.0043989 prot_G00284 [chloroplast] + 0.00411388 prot_G00503 [chloroplast] + 0.00354605 prot_G00579 [chloroplast] + 0.00334461 prot_G00816 [chloroplast] + 0.00721216 prot_G01079 [chloroplast] + 0.0106338 prot_G01365 [chloroplast] + 0.0106965 prot_G01588 [chloroplast] + 0.0033811 prot_G01636 [chloroplast] + 0.0167511 prot_G01767 [chloroplast] + 0.014829 prot_G01779 [chloroplast] + 0.0144323 prot_P56761 [chloroplast] + 0.00342562 prot_P56779 [chloroplast] + 0.00150243 prot_P56781 [chloroplast] + 0.0025454 prot_P56782 [chloroplast] + 0.00239724 prot_P56790 [chloroplast] + 0.00163125 prot_P60129 [chloroplast] + 0.00139477 prot_P61839 [chloroplast] + 0.00161446 prot_P62095 [chloroplast] + 0.00152104 prot_P62100 [chloroplast] + 0.00138054 prot_P62109 [chloroplast] + 0.00172321 prot_P62113 [chloroplast] -> O2, oxygen [chloroplast] + 4 H+, proton [thylakoidLumen] + 2 Plastoquinol-9 [chloroplast]
   Genes: ATTanz_1_CG10360 and ATTanz_1_CG10430 and ATTanz_1_CG11040 and ATTanz_1_CG11350 and ATTanz_1_1G15490 and ATTanz_1_1G42390 and ATTanz_1_1G59910 and ATTanz_1_1G70640 and ATTanz_1_2G14190 and ATTanz_1_2G29960 and ATTanz_1_3G30260 and ATTanz_1_4G28350 and ATTanz_1_5G66040 and AtCg00070 and AtCg00080 and AtCg00220 and AtCg00270 and AtCg00300 and AtCg00550 and AtCg00560 and AtCg00570 and AtCg00580 and AtCg00690 and AtCg00700
   KEGG R09503; MetaNetX MNXR112923

5487. photosystem II, EC 1.10.3.9
   2 H2O, water [chloroplast] + 4 H+, proton [chloroplast] + 4 Photon [chloroplast] + 2 Plastoquinone-9 [chloroplast] + 0.00847227 prot_G00024 [chloroplast] + 0.00585607 prot_G00137 [chloroplast] + 0.00852701 prot_G00232 [chloroplast] + 0.0043989 prot_G00284 [chloroplast] + 0.00411388 prot_G00503 [chloroplast] + 0.00354605 prot_G00579 [chloroplast] + 0.00334461 prot_G00816 [chloroplast] + 0.00721216 prot_G01079 [chloroplast] + 0.0106338 prot_G01365 [chloroplast] + 0.0106965 prot_G01588 [chloroplast] + 0.0170967 prot_G01601 [chloroplast] + 0.0033811 prot_G01765 [chloroplast] + 0.014829 prot_G01779 [chloroplast] + 0.0144323 prot_P56761 [chloroplast] + 0.00342562 prot_P56779 [chloroplast] + 0.00150243 prot_P56781 [chloroplast] + 0.0025454 prot_P56782 [chloroplast] + 0.00239724 prot_P56790 [chloroplast] + 0.00163125 prot_P60129 [chloroplast] + 0.00139477 prot_P61839 [chloroplast] + 0.00161446 prot_P62095 [chloroplast] + 0.00152104 prot_P62100 [chloroplast] + 0.00138054 prot_P62109 [chloroplast] + 0.00172321 prot_P62113 [chloroplast] -> O2, oxygen [chloroplast] + 4 H+, proton [thylakoidLumen] + 2 Plastoquinol-9 [chloroplast]
   Genes: ATTanz_1_CG10360 and ATTanz_1_CG10430 and ATTanz_1_CG11030 and ATTanz_1_CG11360 and ATTanz_1_1G15490 and ATTanz_1_1G42390 and ATTanz_1_1G59910 and ATTanz_1_1G70640 and ATTanz_1_2G14190 and ATTanz_1_2G29960 and ATTanz_1_3G30260 and ATTanz_1_4G28350 and ATTanz_1_5G66040 and AtCg00070 and AtCg00080 and AtCg00220 and AtCg00270 and AtCg00300 and AtCg00550 and AtCg00560 and AtCg00570 and AtCg00580 and AtCg00690 and AtCg00700
   KEGG R09503; MetaNetX MNXR112923

5488. photosystem II, EC 1.10.3.9
   2 H2O, water [chloroplast] + 4 H+, proton [chloroplast] + 4 Photon [chloroplast] + 2 Plastoquinone-9 [chloroplast] + 0.00847227 prot_G00024 [chloroplast] + 0.00585607 prot_G00137 [chloroplast] + 0.00852701 prot_G00232 [chloroplast] + 0.0043989 prot_G00284 [chloroplast] + 0.00411388 prot_G00503 [chloroplast] + 0.00354605 prot_G00579 [chloroplast] + 0.00334461 prot_G00816 [chloroplast] + 0.00721216 prot_G01079 [chloroplast] + 0.0106338 prot_G01365 [chloroplast] + 0.0033811 prot_G01568 [chloroplast] + 0.0106965 prot_G01588 [chloroplast] + 0.0170967 prot_G01731 [chloroplast] + 0.014829 prot_G01779 [chloroplast] + 0.0144323 prot_P56761 [chloroplast] + 0.00342562 prot_P56779 [chloroplast] + 0.00150243 prot_P56781 [chloroplast] + 0.0025454 prot_P56782 [chloroplast] + 0.00239724 prot_P56790 [chloroplast] + 0.00163125 prot_P60129 [chloroplast] + 0.00139477 prot_P61839 [chloroplast] + 0.00161446 prot_P62095 [chloroplast] + 0.00152104 prot_P62100 [chloroplast] + 0.00138054 prot_P62109 [chloroplast] + 0.00172321 prot_P62113 [chloroplast] -> O2, oxygen [chloroplast] + 4 H+, proton [thylakoidLumen] + 2 Plastoquinol-9 [chloroplast]
   Genes: ATTanz_1_CG10360 and ATTanz_1_CG10430 and ATTanz_1_CG10940 and ATTanz_1_CG11450 and ATTanz_1_1G15490 and ATTanz_1_1G42390 and ATTanz_1_1G59910 and ATTanz_1_1G70640 and ATTanz_1_2G14190 and ATTanz_1_2G29960 and ATTanz_1_3G30260 and ATTanz_1_4G28350 and ATTanz_1_5G66040 and AtCg00070 and AtCg00080 and AtCg00220 and AtCg00270 and AtCg00300 and AtCg00550 and AtCg00560 and AtCg00570 and AtCg00580 and AtCg00690 and AtCg00700
   KEGG R09503; MetaNetX MNXR112923

5489. photosystem II, EC 1.10.3.9
   2 H2O, water [chloroplast] + 4 H+, proton [chloroplast] + 4 Photon [chloroplast] + 2 Plastoquinone-9 [chloroplast] + 0.00847227 prot_G00024 [chloroplast] + 0.00585607 prot_G00137 [chloroplast] + 0.00852701 prot_G00232 [chloroplast] + 0.0043989 prot_G00284 [chloroplast] + 0.00411388 prot_G00503 [chloroplast] + 0.00354605 prot_G00579 [chloroplast] + 0.00334461 prot_G00816 [chloroplast] + 0.00721216 prot_G01079 [chloroplast] + 0.0106338 prot_G01365 [chloroplast] + 0.0106965 prot_G01588 [chloroplast] + 0.0170967 prot_G01639 [chloroplast] + 0.0033811 prot_G01722 [chloroplast] + 0.014829 prot_G01779 [chloroplast] + 0.0144323 prot_P56761 [chloroplast] + 0.00342562 prot_P56779 [chloroplast] + 0.00150243 prot_P56781 [chloroplast] + 0.0025454 prot_P56782 [chloroplast] + 0.00239724 prot_P56790 [chloroplast] + 0.00163125 prot_P60129 [chloroplast] + 0.00139477 prot_P61839 [chloroplast] + 0.00161446 prot_P62095 [chloroplast] + 0.00152104 prot_P62100 [chloroplast] + 0.00138054 prot_P62109 [chloroplast] + 0.00172321 prot_P62113 [chloroplast] -> O2, oxygen [chloroplast] + 4 H+, proton [thylakoidLumen] + 2 Plastoquinol-9 [chloroplast]
   Genes: ATTanz_1_CG10360 and ATTanz_1_CG10430 and ATTanz_1_CG10930 and ATTanz_1_CG11460 and ATTanz_1_1G15490 and ATTanz_1_1G42390 and ATTanz_1_1G59910 and ATTanz_1_1G70640 and ATTanz_1_2G14190 and ATTanz_1_2G29960 and ATTanz_1_3G30260 and ATTanz_1_4G28350 and ATTanz_1_5G66040 and AtCg00070 and AtCg00080 and AtCg00220 and AtCg00270 and AtCg00300 and AtCg00550 and AtCg00560 and AtCg00570 and AtCg00580 and AtCg00690 and AtCg00700
   KEGG R09503; MetaNetX MNXR112923

5490. photosystem II, EC 1.10.3.9
   2 H2O, water [chloroplast] + 4 H+, proton [chloroplast] + 4 Photon [chloroplast] + 2 Plastoquinone-9 [chloroplast] + 0.00847227 prot_G00024 [chloroplast] + 0.00585607 prot_G00137 [chloroplast] + 0.00852701 prot_G00232 [chloroplast] + 0.0043989 prot_G00284 [chloroplast] + 0.00411388 prot_G00503 [chloroplast] + 0.00354605 prot_G00579 [chloroplast] + 0.00334461 prot_G00816 [chloroplast] + 0.00721216 prot_G01079 [chloroplast] + 0.0106338 prot_G01365 [chloroplast] + 0.0118793 prot_G01589 [chloroplast] + 0.0033811 prot_G01636 [chloroplast] + 0.0170967 prot_G01673 [chloroplast] + 0.0266649 prot_G01696 [chloroplast] + 0.0144323 prot_P56761 [chloroplast] + 0.00342562 prot_P56779 [chloroplast] + 0.00150243 prot_P56781 [chloroplast] + 0.0025454 prot_P56782 [chloroplast] + 0.00239724 prot_P56790 [chloroplast] + 0.00163125 prot_P60129 [chloroplast] + 0.00139477 prot_P61839 [chloroplast] + 0.00161446 prot_P62095 [chloroplast] + 0.00152104 prot_P62100 [chloroplast] + 0.00138054 prot_P62109 [chloroplast] + 0.00172321 prot_P62113 [chloroplast] -> O2, oxygen [chloroplast] + 4 H+, proton [thylakoidLumen] + 2 Plastoquinol-9 [chloroplast]
   Genes: ATTanz_1_CG10300 and ATTanz_1_CG10590 and ATTanz_1_CG11040 and ATTanz_1_CG11250 and ATTanz_1_1G15490 and ATTanz_1_1G42390 and ATTanz_1_1G59910 and ATTanz_1_1G70640 and ATTanz_1_2G14190 and ATTanz_1_2G29960 and ATTanz_1_3G30260 and ATTanz_1_4G28350 and ATTanz_1_5G66040 and AtCg00070 and AtCg00080 and AtCg00220 and AtCg00270 and AtCg00300 and AtCg00550 and AtCg00560 and AtCg00570 and AtCg00580 and AtCg00690 and AtCg00700
   KEGG R09503; MetaNetX MNXR112923

5491. photosystem II, EC 1.10.3.9
   2 H2O, water [chloroplast] + 4 H+, proton [chloroplast] + 4 Photon [chloroplast] + 2 Plastoquinone-9 [chloroplast] + 0.00847227 prot_G00024 [chloroplast] + 0.00585607 prot_G00137 [chloroplast] + 0.00852701 prot_G00232 [chloroplast] + 0.0043989 prot_G00284 [chloroplast] + 0.00411388 prot_G00503 [chloroplast] + 0.00354605 prot_G00579 [chloroplast] + 0.00334461 prot_G00816 [chloroplast] + 0.00721216 prot_G01079 [chloroplast] + 0.0106338 prot_G01365 [chloroplast] + 0.0118793 prot_G01589 [chloroplast] + 0.0170967 prot_G01601 [chloroplast] + 0.0033811 prot_G01664 [chloroplast] + 0.0266649 prot_G01696 [chloroplast] + 0.0144323 prot_P56761 [chloroplast] + 0.00342562 prot_P56779 [chloroplast] + 0.00150243 prot_P56781 [chloroplast] + 0.0025454 prot_P56782 [chloroplast] + 0.00239724 prot_P56790 [chloroplast] + 0.00163125 prot_P60129 [chloroplast] + 0.00139477 prot_P61839 [chloroplast] + 0.00161446 prot_P62095 [chloroplast] + 0.00152104 prot_P62100 [chloroplast] + 0.00138054 prot_P62109 [chloroplast] + 0.00172321 prot_P62113 [chloroplast] -> O2, oxygen [chloroplast] + 4 H+, proton [thylakoidLumen] + 2 Plastoquinol-9 [chloroplast]
   Genes: ATTanz_1_CG10300 and ATTanz_1_CG10590 and ATTanz_1_CG11030 and ATTanz_1_CG11260 and ATTanz_1_1G15490 and ATTanz_1_1G42390 and ATTanz_1_1G59910 and ATTanz_1_1G70640 and ATTanz_1_2G14190 and ATTanz_1_2G29960 and ATTanz_1_3G30260 and ATTanz_1_4G28350 and ATTanz_1_5G66040 and AtCg00070 and AtCg00080 and AtCg00220 and AtCg00270 and AtCg00300 and AtCg00550 and AtCg00560 and AtCg00570 and AtCg00580 and AtCg00690 and AtCg00700
   KEGG R09503; MetaNetX MNXR112923

Subsystem: Lightreactions